Organism: Homo sapiens
Category: Metabolic

Description
A triglyceride (TG, triacylglycerol, TAG, or triacylglyceride) is an ester derived from glycerol and three fatty acids. Triglycerides are the main constituents of body fat in humans and other animals, as well as vegetable fat. They are also present in the blood to enable the bidirectional transference of adipose fat and blood glucose from the liver, and are a major component of human skin oils. (Wikipedia) De novo biosynthesis of triglycerides is also known as the phosphatidic acid pathway, and it is mainly associated with the liver and adipose tissue. All membrane-localized enzymes are coloured dark green in the image. First, dihydroxyacetone phosphate (or glycerone phosphate) from glycolysis is used by the cytosolic enzyme glycerol-3-phosphate dehydrogenase [NAD(+)] to synthesize sn-glycerol 3-phosphate. Second, the mitochondrial outer membrane enzyme glycerol-3-phosphate acyltransferase esterifies an acyl-group to the sn-1 position of sn-glycerol 3-phosphate to form 1-acyl-sn-glycerol 3-phosphate (lysophosphatidic acid or LPA). The next three steps are localized to the endoplasmic reticulum membrane. The enzyme 1-acyl-sn-glycerol-3-phosphate acyltransferase converts LPA into phosphatidic acid (1,2-diacyl-sn-glycerol 3-phosphate) by esterifying an acyl-group to the sn-2 position of the glycerol backbone. Next, magnesium-dependent phosphatidate phosphatase catalyzes the conversion of phosphatidic acid into diacylglycerol. Last, the enzyme diacylglycerol O-acyltransferase synthesizes triacylglycerol from diacylglycerol and a fatty acyl-CoA.

Proteins
Glycerol-3-phosphate acyltransferase 1, mitochondrial (GPAM, Q9HCL2); Glycerol-3-phosphate dehydrogenase [NAD(+)], cytoplasmic (GPD1, P21695); 1-acyl-sn-glycerol-3-phosphate acyltransferase alpha (AGPAT1, Q99943); Diacylglycerol O-acyltransferase 1 (DGAT1, O75907); Phosphatidate phosphatase LPIN1 (LPIN1, Q14693)

Metabolites
Anteisoheneicosanoyl-CoA; Coenzyme A; DG(a-21:0/18:0/0:0); Dihydroxyacetone phosphate; Glycerol 3-phosphate; Heptadecanoyl-CoA; Hydrogen Ion; LPA(a-21:0/0:0); NAD; NADH; PA(a-21:0/18:0); Phosphate; Stearoyl-CoA; TG(a-21:0/18:0/17:0); Water

Reactions
1. NADH + Dihydroxyacetone phosphate + Hydrogen Ion => NAD + Glycerol 3-phosphate; catalysed by Glycerol-3-phosphate dehydrogenase [NAD(+)], cytoplasmic (GPD1)
2. Anteisoheneicosanoyl-CoA + Glycerol 3-phosphate => Coenzyme A + LPA(a-21:0/0:0); catalysed by Glycerol-3-phosphate acyltransferase 1, mitochondrial (GPAM)
3. Stearoyl-CoA + LPA(a-21:0/0:0) => Coenzyme A + PA(a-21:0/18:0); catalysed by 1-acyl-sn-glycerol-3-phosphate acyltransferase alpha (AGPAT1)
4. Water + PA(a-21:0/18:0) => DG(a-21:0/18:0/0:0) + Phosphate; catalysed by Phosphatidate phosphatase LPIN1 (LPIN1)
5. Heptadecanoyl-CoA + DG(a-21:0/18:0/0:0) => Coenzyme A + TG(a-21:0/18:0/17:0); catalysed by Diacylglycerol O-acyltransferase 1 (DGAT1)

Linked pathways
Glycolysis via Dihydroxyacetone phosphate

References
PMID 18238778, PMID 21873652, PMID 16214399, PMID 8944226, PMID 24549054, PMID 7772607, PMID 14702039, PMID 17974005

Pathway: De Novo Triacylglycerol Biosynthesis TG(a-21:0/18:0/17:0) (SMP0038074, PW038978)